One subsystem of output_orthofinder_from_ec042 (PaulineGHG/aucomana), a genome-scale metabolic model of an organism or community that the file does not name: 5 reactions and 10 genes.

1. 2-aceto-2-hydroxy-butyrate synthase
   H+ + pyruvate + 2-oxobutanoate => (S)-2-aceto-2-hydroxybutanoate + CO2  (cytosol)
   Genes: (EcHS_A0083) or (EcHS_A3985) or (EcHS_A0084) or (EcHS_A3986) or (EcHS_A3884) or (EcHS_A3883)

2. ketol-acid reductoisomerase
   H+ + (S)-2-aceto-2-hydroxybutanoate + NADPH => (R)-2,3-dihydroxy-3-methylpentanoate + NADP+  (cytosol)
   Genes: EcHS_A3990

3. 2,3-Dihydroxy-3-methylvalerate dehydratase
   (R)-2,3-dihydroxy-3-methylpentanoate => H2O + (3S)-3-methyl-2-oxopentanoate  (cytosol)
   Genes: EcHS_A3988

4. branched-chain amino-acid aminotransferase
   L-isoleucine + 2-oxoglutarate <=> L-glutamate + (3S)-3-methyl-2-oxopentanoate  (cytosol)
   Genes: EcHS_A3987

5. methylaspartate mutase E chain
   (2S, 3S)-3-methylaspartate <=> L-glutamate  (cytosol)
   Genes: EcHS_A4255

Subsystem: L-isoleucine biosynthesis III